Cardiolipin Biosynthesis CL(8:0/i-12:0/18:0/i-22:0) (SMP0428776)

Organism: Mus musculus
Category: Metabolite Pathway / Metabolic

Description
Cardiolipin (CL) is an important component of the inner mitochondrial membrane where it constitutes about 20% of the total lipid composition. It is essential for the optimal function of numerous enzymes that are involved in mitochondrial energy metabolism (Wikipedia). Cardiolipin biosynthesis occurs mainly in the mitochondria, but there also exists an alternative synthesis route for CDP-diacylglycerol that takes place in the endoplasmic reticulum. This second route may supplement this pathway. All membrane-localized enzymes are coloured dark green in the image. First, dihydroxyacetone phosphate (or glycerone phosphate) from glycolysis is used by the cytosolic enzyme glycerol-3-phosphate dehydrogenase [NAD(+)] to synthesize sn-glycerol 3-phosphate. Second, the mitochondrial outer membrane enzyme glycerol-3-phosphate acyltransferase esterifies an acyl-group to the sn-1 position of sn-glycerol 3-phosphate to form 1-acyl-sn-glycerol 3-phosphate (lysophosphatidic acid or LPA). Third, the enzyme 1-acyl-sn-glycerol-3-phosphate acyltransferase converts LPA into phosphatidic acid (PA or 1,2-diacyl-sn-glycerol 3-phosphate) by esterifying an acyl-group to the sn-2 position of the glycerol backbone. PA is then transferred to the inner mitochondrial membrane to continue cardiolipin synthesis. Fourth, magnesium-dependent phosphatidate cytidylyltransferase catalyzes the conversion of PA into CDP-diacylglycerol. Fifth, CDP-diacylglycerol--glycerol-3-phosphate 3-phosphatidyltransferase synthesizes phosphatidylglycerophosphate (PGP). Sixth, phosphatidylglycerophosphatase and protein-tyrosine phosphatase dephosphorylates PGP to form phosphatidylglycerol (PG). Last, cardiolipin synthase catalyzes the synthesis of cardiolipin by transferring a phosphatidyl group from a second CDP-diacylglycerol to PG. It requires a divalent metal cation cofactor.

Proteins
Glycerol-3-phosphate dehydrogenase [NAD(+)], cytoplasmic (Gpd1, P13707); 1-Acyl-sn-glycerol-3-phosphate acyltransferase epsilon (Agpat5, Q9D1E8); Phosphatidate cytidylyltransferase 2 (Cds2, Q99L43); CDP-diacylglycerol--glycerol-3-phosphate 3-phosphatidyltransferase, mitochondrial (Pgs1, Q8BHF7); Phosphatidylglycerophosphatase and protein-tyrosine phosphatase 1 (Ptpmt1, Q66GT5)

Metabolites
Cytidine monophosphate; Cytidine triphosphate; Dihydroxyacetone phosphate; Glycerol 3-phosphate; Isododecanoyl-CoA; LysoPA(8:0/0:0); NAD; NADH; Octanoyl-CoA; PA(8:0/i-12:0); PG(16:0/16:0)

Reactions among these elements
1. Dihydroxyacetone phosphate + NADH => Glycerol 3-phosphate + NAD; catalyst: Glycerol-3-phosphate dehydrogenase [NAD(+)], cytoplasmic (Gpd1)
2. Octanoyl-CoA + Glycerol 3-phosphate => Coenzyme A + LysoPA(8:0/0:0); catalyst: Glycerol-3-phosphate acyltransferase (Gpam)
3. LysoPA(8:0/0:0) + Isododecanoyl-CoA => Coenzyme A + PA(8:0/i-12:0); catalyst: 1-Acyl-sn-glycerol-3-phosphate acyltransferase epsilon

References
PMID 3027100, PMID 3755721, PMID 3015943, PMID 1721057, PMID 16682971, PMID 16141072